One subsystem of 2702.328 (emmamglass/bacterialvaginosis_interactions), a genome-scale metabolic model of Gardnerella vaginalis: 8 reactions and 8 genes.
The model file names no subsystems; reactions are grouped by the subsystem or pathway that their identifiers have in BiGG, VMH, KEGG or MetaCyc, so a group may be only a fragment of its pathway.
Gene identifiers with a prefix, such as bad:BAD_0422, appear to be sequence matches in KEGG and can belong to other species.

1. alpha-D-Glucose aldose-ketose-isomerase, EC 5.3.1.5
   ALPHA-D-GLUCOSE ⇌ D-Fructose  (cytosol)
   Genes: bad:BAD_0422

2. ATP:D-fructose 6-phosphotransferase, EC 2.7.1.1, 2.7.1.4
   D-Fructose + ATP ⇌ 6-O-phosphonato-beta-D-fructofuranose + ADP + H+  (cytosol)
   Genes: gvh:HMPREF9231_0350

3. D-Mannose 6-phosphate 1,6-phosphomutase, EC 5.4.2.8
   D-Mannose1-phosphate ⇌ D-mannose-6-phosphate  (cytosol)
   Genes: hea:HL652_03140

4. L-Fuculose-1-Phosphate Lactaldehyde-Lyase, EC 4.1.2.17
   L-Fuculose1-phosphate ⇌ Glycerone-phosphate + L-Lactaldehyde  (cytosol)
   Genes: rpne:NCTC8284_00979

5. D-Fructose 1-phosphate D-glyceraldehyde-3-phosphate-lyase, EC 4.1.2.13
   D-fructose-1-phosphate ⇌ D-Glyceraldehyde + Glycerone-phosphate  (cytosol)
   Genes: gvh:HMPREF9231_1338

6. Mannose-1-Phosphate Guanylyltransferase, EC 2.7.7.13
   GTP + D-Mannose1-phosphate → GDP-mannose + PPi  (cytosol)
   Genes: ful:C4N20_04100

7. L-Fuconate hydro-lyase, EC 4.2.1.68
   L-Fuconate → 2-Dehydro-3-deoxy-L-fuconate + H2O  (cytosol)
   Genes: gvg:HMPREF0421_20695

8. L-fucose:NAD+ 1-oxidoreductase, EC 1.1.1.122
   L-Fucose + NAD ⇌ L-Fucono-1,5-lactone + NADH + H+  (cytosol)
   Genes: gvg:HMPREF0421_20694

Genes: gvh:HMPREF9231_0350, bad:BAD_0422, hea:HL652_03140, rpne:NCTC8284_00979, ful:C4N20_04100, gvg:HMPREF0421_20695, gvh:HMPREF9231_1338, gvg:HMPREF0421_20694

Subsystem: Fructose and mannose metabolism